One subsystem of AGORA2 Acinetobacter baumannii ABNIH25, a genome-scale metabolic model of Acinetobacter baumannii ABNIH25, version 2.01: 19 reactions and 22 genes.

- FADH2 + Ubiquinone-8 <=> FAD + Ubiquinol-8 in the cytosol. succinate dehyrdogenase (EC 1.3.99.1), encoded by (ABNIH25_RS29245 and ABNIH25_RS29250) or ABNIH25_RS29235 or ABNIH25_RS29240.
- 3-Carboxy-1-hydroxypropyl-ThPP + lipoamide <=> S-Succinyldihydrolipoamide + Thiamine diphosphate in the cytosol. 3-Carboxy-1-hydroxypropyl-ThPP:lipoamide (EC 1.2.4.2), encoded by 1224165.3.1931_11.peg or 1224165.3.1932_12.peg or 1224165.3.1933_13.peg.
- 2-Oxoglutarate + H+ + Thiamine diphosphate => 3-Carboxy-1-hydroxypropyl-ThPP + CO2 in the cytosol. 2-oxoglutarate dehydrogenase (EC 1.2.4.2), encoded by 1224165.3.1931_11.peg or 1224165.3.1932_12.peg or 1224165.3.1933_13.peg.
- Citrate <=> cis-Aconitate + H2O in the cytosol. aconitase (half-reaction A, Citrate hydro-lyase) (EC 4.2.1.3), encoded by ABNIH25_RS22720 or (ABNIH25_RS22720 and ABNIH25_RS30930).
- cis-Aconitate + H2O <=> Isocitrate in the cytosol. aconitase (half-reaction B, Isocitrate hydro-lyase) (EC 4.2.1.3), encoded by ABNIH25_RS22720 or (ABNIH25_RS22720 and ABNIH25_RS30930).
- Isocitrate + NADP+ => 2-Oxoglutarate + CO2 + NADPH in the cytosol. Isocitrate Dehydrogenase (NADP) (EC 1.1.1.42), encoded by 1224165.3.3489_10.peg or 1224165.3.3489_10.peg or 1224165.3.3491_7.peg.
- Isocitrate => glyoxylate + Succinate in the cytosol. Isocitrate lyase (EC 4.1.3.1), encoded by 1224165.3.1296_41.peg.
- FAD + Succinate => FADH2 + Fumarate in the cytosol. succinate dehydrogenase, no gene assigned.
- Fumarate + Ubiquinol-8 => Ubiquinone-8 + Succinate in the cytosol. fumarate reductase (EC 1.3.99.1), no gene assigned.
- Ubiquinone-8 + Succinate => Fumarate + Ubiquinol-8 in the cytosol. succinate dehydrogenase (irreversible) (EC 1.3.5.2), encoded by 1224165.3.1926_29.peg or 1224165.3.1927_33.peg.
- Fumarate + H2O <=> L-malate in the cytosol. Fumarase (EC 4.2.1.2), encoded by 1224165.3.2357_34.peg or 1224165.3.416_36.peg.
- FAD + L-malate => FADH2 + Oxaloacetate in the cytosol. (S)-Malate:FAD oxidoreductase, irreversible, encoded by ABNIH25_RS25770.
- Acetyl-CoA + H2O + Oxaloacetate => Citrate + CoA + H+ in the cytosol. citrate synthase (EC 2.3.3.1, 2.3.3.16, 2.3.3.3), no gene assigned.
- Citrate + CoA + H+ <=> Acetyl-CoA + H2O + Oxaloacetate in the cytosol. Oxaloacetate synthase, reversible (EC 2.3.3.1, 2.3.3.3, 4.1.3.7), encoded by 1224165.3.1925.peg.
- L-malate + NAD+ <=> H+ + NADH + Oxaloacetate in the cytosol. Malate Dehydrogenase (EC 1.1.1.299, 1.1.1.37), encoded by 1224165.3.923_38.peg.
- L-malate + NAD+ => CO2 + NADH + Pyruvate in the cytosol. malic enzyme (NAD) (EC 1.1.1.38), encoded by ABNIH25_RS29585.
- Menaquinone 8 + Succinate => Fumarate + Menaquinol 8 in the cytosol. succinate dehydrogenase (irreversible) (menaquinone8), encoded by 1224165.3.1926_29.peg or 1224165.3.1927_33.peg.
- ATP + CoA + Succinate <=> ADP + phosphate + Succinyl-CoA in the cytosol. succinyl-CoA synthetase (ADP-forming) (EC 6.2.1.5), encoded by 1224165.3.1934_21.peg or 1224165.3.1935_20.peg.
- dihydrolipoamide + Succinyl-CoA => S-Succinyldihydrolipoamide + CoA in the cytosol. succinyl-CoA:enzyme N6-(dihydrolipoyl)lysine S-succinyltransferase, irreversible, encoded by 1224165.3.1931_11.peg or 1224165.3.1932_12.peg or 1224165.3.1933_13.peg.

Subsystem: Citric acid cycle